1,3-dimethylbenzene degradation to 3-methylbenzoate in an organism or community that the file does not name
Subsystem of SRR22360821_bin.11 (ParkinsonLab/Chicken_microbiome), a genome-scale metabolic model of an organism or community that the file does not name. It holds 8 reactions and 2 genes.

1. 4-hydroxybenzaldehyde:NAD+ oxidoreductase (rxn00957_c0), EC 1.2.1.28
   H2O + NAD + p-Hydroxybenzaldehyde ⇌ 2 H+ + NADH + 4-Hydroxybenzoate  (cytosol)
   Genes: k141_16193_5629_4322

2. Benzaldehyde:NAD+ oxidoreductase (rxn01032_c0), EC 1.2.1.28
   H2O + NAD + Benzaldehyde ⇌ 2 H+ + NADH + Benzoate  (cytosol)
   Genes: k141_16193_5629_4322

3. Phenylethylalcohol:NAD+ oxidoreductase (rxn01902_c0), EC 1.1.1.1
   NAD + 2-phenylethanol ⇌ H+ + NADH + alpha-Tolualdehyde  (cytosol)
   Genes: k141_22566_226_1368

4. 4-Hydroxyphenylethanol:NAD+ oxidoreductase (rxn02996_c0), EC 1.1.1.1
   NAD + Tyrosol ⇌ H+ + NADH + 4-Hydroxyphenylacetaldehyde  (cytosol)
   Genes: k141_22566_226_1368

5. p-Methylbenzaldehyde:NADP+ oxidoreductase (rxn03601_c0), EC 1.2.1.7
   H2O + NADP + p-Tolualdehyde ⇌ 2 H+ + NADPH + Toluate  (cytosol)
   Genes: k141_16193_5629_4322

6. rxn03934 (rxn03934_c0), EC 1.2.1.7
   H2O + NADP + o-Tolualdehyde ⇌ 2 H+ + NADPH + o-Toluate  (cytosol)
   Genes: k141_16193_5629_4322

7. rxn03935 (rxn03935_c0), EC 1.2.1.7
   H2O + NADP + m-Tolualdehyde ⇌ 2 H+ + NADPH + m-toluate  (cytosol)
   Genes: k141_16193_5629_4322

8. 3-hydroxybenzaldehyde:NAD+ oxidoreductase (rxn07482_c0), EC 1.2.1.28
   H2O + NAD + 3-Hydroxybenzaldehyde ⇌ 2 H+ + NADH + 3-Hydroxybenzoate  (cytosol)
   Genes: k141_16193_5629_4322